Glycerophospholipid metabolism - Chlamydia trachomatis D/SotonD5
KEGG pathway ctro00564
Organism: Chlamydia trachomatis D/SotonD5 (Prokaryotes > Bacteria > Chlamydiota > Chlamydia)
Projected from a reference pathway through KEGG orthologs, so not all of it need apply to this organism.
Class: Metabolism > Lipid metabolism

[Phosphatidylethanolamine (PE) biosynthesis, PA => PS => PE (module M00093, complete in this genome)]
Step 1: Phosphatidate => CDP-diacylglycerol. CTP + Phosphatidate <=> Diphosphate + CDP-diacylglycerol (R01799, EC 2.7.7.41). Catalysed by phosphatidate cytidylyltransferase: SOTOND5_00476.
Step 2: CDP-diacylglycerol => Phosphatidylserine. CDP-diacylglycerol + L-Serine <=> CMP + Phosphatidylserine (R01800, EC 2.7.8.8). Catalysed by CDP-diacylglycerol---serine O-phosphatidyltransferase: SOTOND5_00882.
Step 3: Phosphatidylserine => Phosphatidylethanolamine. Phosphatidylserine <=> Phosphatidylethanolamine + CO2 (R02055, EC 4.1.1.65). Catalysed by phosphatidylserine decarboxylase: SOTOND5_00743.

[Further reactions]
* sn-Glycerol 3-phosphate <=> Glycerone phosphate. sn-Glycerol 3-phosphate + NAD+ <=> Glycerone phosphate + NADH + H+ (R00842, EC 1.1.1.94). Catalysed by glycerol-3-phosphate dehydrogenase (NAD(P)+): SOTOND5_00759.
* 1-Acyl-sn-glycerol 3-phosphate => Phosphatidate. Phosphatidate + CoA <=> 1-Acyl-sn-glycerol 3-phosphate + Acyl-CoA (R02241, EC 2.3.1.51). Catalysed by 1-acyl-sn-glycerol-3-phosphate acyltransferase: SOTOND5_00478, SOTOND5_00828.
* sn-Glycerol 3-phosphate <=> Glycerone phosphate. sn-Glycerol 3-phosphate + NADP+ <=> Glycerone phosphate + NADPH + H+ (R00844, EC 1.1.1.94). Catalysed by glycerol-3-phosphate dehydrogenase (NAD(P)+): SOTOND5_00759.
* sn-Glycerol 3-phosphate => 1-Acyl-sn-glycerol 3-phosphate. sn-Glycerol 3-phosphate + Acyl-CoA <=> 1-Acyl-sn-glycerol 3-phosphate + CoA (R00851, EC 2.3.1.15). Catalysed by glycerol-3-phosphate O-acyltransferase: SOTOND5_00861.
* CDP-diacylglycerol => Phosphatidylglycerophosphate. CDP-diacylglycerol + sn-Glycerol 3-phosphate <=> CMP + Phosphatidylglycerophosphate (R01801, EC 2.7.8.5). Catalysed by CDP-diacylglycerol---glycerol-3-phosphate 3-phosphatidyltransferase: SOTOND5_00526, SOTOND5_00849.

[Modules complete in this genome]
* Phosphatidylethanolamine (PE) biosynthesis, PA => PS => PE (M00093)
